A KEGG organism pathway
Organism: Actinoalloteichus sp. AHMU CJ021 (Prokaryotes > Bacteria > Actinomycetota > Actinoalloteichus)
The steps and any description are KEGG's general ones. This genome's genes are matched to them by orthology.
Only part of this genome's gene assignments is listed here.

Genes
dnaB (C1701_11175): replicative DNA helicase [K02314; EC 5.6.2.3]
C1701_02650: hypothetical protein [K02342; EC 2.7.7.7]
C1701_05515: hypothetical protein [K02342; EC 2.7.7.7]

This pathway is DNA replication - Actinoalloteichus sp. AHMU CJ021.
KEGG pathway acta03030
Class: Genetic Information Processing > Replication and repair

A complex network of interacting proteins and enzymes is required for DNA replication. Generally, DNA replication follows a multistep enzymatic pathway. At the DNA replication fork, a DNA helicase (DnaB or MCM complex) precedes the DNA synthetic machinery and unwinds the duplex parental DNA in cooperation with the SSB or RPA. On the leading strand, replication occurs continuously in a 5 to 3 direction, whereas on the lagging strand, DNA replication occurs discontinuously by synthesis and joining of short Okazaki fragments. In prokaryotes, the leading strand replication apparatus consists of a DNA polymerase (pol III core), a sliding clamp (beta), and a clamp loader (gamma delta complex). The DNA primase (DnaG) is needed to form RNA primers. Normally, during replication of the lagging-strand DNA template, an RNA primer is removed either by an RNase H or by the 5 to 3 exonuclease activity of DNA pol I, and the DNA ligase joins the Okazaki fragments. In eukaryotes, three DNA polymerases (alpha, delta, and epsilon) have been identified. DNA primase forms a permanent complex with DNA polymerase alpha. PCNA and RFC function as a clamp and a clamp loader. FEN 1 and RNase H1 remove the RNA from the Okazaki fragments and DNA ligase I joins the DNA.
